# Cardiolipin Biosynthesis CL(16:1(9Z)/20:4(5Z,8Z,11Z,14Z)/18:1(9Z)/18:1(11Z)) (SMP0069229, PW070242)

Organism: Mus musculus
Category: Metabolite Pathway / Metabolic
Propagated by homology from SMP0027780

## Steps
1. NADH + Dihydroxyacetone phosphate + Hydrogen Ion => NAD + Glycerol 3-phosphate; enzyme: Glycerol-3-phosphate dehydrogenase [NAD(+)], cytoplasmic (Gpd1)
2. Palmitoleyl-CoA + Glycerol 3-phosphate => Coenzyme A + LPA(16:1(9Z)/0:0); enzyme: Glycerol-3-phosphate acyltransferase 1, mitochondrial (Gpam)
3. LPA(16:1(9Z)/0:0) + Arachidonyl-CoA => Coenzyme A + PA(16:1(9Z)/20:4(5Z,8Z,11Z,14Z)); enzyme: 1-acyl-sn-glycerol-3-phosphate acyltransferase epsilon (Agpat5)
4. Transport: PA(16:1(9Z)/20:4(5Z,8Z,11Z,14Z)) [Mitochondrial Outer Membrane] => PA(16:1(9Z)/20:4(5Z,8Z,11Z,14Z)) [Mitochondrial Inner Membrane]
5. Cytidine triphosphate + PA(16:1(9Z)/20:4(5Z,8Z,11Z,14Z)) => Pyrophosphate + CDP-DG(16:1(9Z)/20:4(5Z,8Z,11Z,14Z)); enzyme: Phosphatidate cytidylyltransferase 2 (Cds2); EC 2.7.7.41
6. CDP-DG(16:1(9Z)/20:4(5Z,8Z,11Z,14Z)) + Glycerol 3-phosphate => Cytidine monophosphate + PGP(16:1(9Z)/20:4(5Z,8Z,11Z,14Z)); enzyme: CDP-diacylglycerol--glycerol-3-phosphate 3-phosphatidyltransferase, mitochondrial (Pgs1); EC 2.7.8.5
7. Water + PGP(16:1(9Z)/20:4(5Z,8Z,11Z,14Z)) => Phosphate + PG(16:1(9Z)/20:4(5Z,8Z,11Z,14Z)); enzyme: Phosphatidylglycerophosphatase and protein-tyrosine phosphatase 1 (Ptpmt1)
8. CDP-DG(18:1(9Z)/18:1(11Z)) + PG(16:1(9Z)/20:4(5Z,8Z,11Z,14Z)) => Cytidine monophosphate + CL(16:1(9Z)/20:4(5Z,8Z,11Z,14Z)/18:1(9Z)/18:1(11Z)); enzyme: Cardiolipin synthase (CMP-forming) (Crls1)

## Linked pathways
Glycolysis via Dihydroxyacetone phosphate

## Proteins
Glycerol-3-phosphate acyltransferase 1, mitochondrial (Gpam, Q61586); Phosphatidylglycerophosphatase and protein-tyrosine phosphatase 1 (Ptpmt1, Q66GT5); CDP-diacylglycerol--glycerol-3-phosphate 3-phosphatidyltransferase, mitochondrial (Pgs1, Q8BHF7); Phosphatidate cytidylyltransferase 2 (Cds2, Q99L43); 1-acyl-sn-glycerol-3-phosphate acyltransferase epsilon (Agpat5, Q9D1E8); Cardiolipin synthase (CMP-forming) (Crls1, Q80ZM8); Glycerol-3-phosphate dehydrogenase [NAD(+)], cytoplasmic (Gpd1, P13707)

## Metabolites
Arachidonyl-CoA; CDP-DG(16:1(9Z)/20:4(5Z,8Z,11Z,14Z)); CDP-DG(18:1(9Z)/18:1(11Z)); CL(16:1(9Z)/20:4(5Z,8Z,11Z,14Z)/18:1(9Z)/18:1(11Z)); Coenzyme A; Cytidine monophosphate; Cytidine triphosphate; Dihydroxyacetone phosphate; Glycerol 3-phosphate; Hydrogen Ion; LPA(16:1(9Z)/0:0); NAD; NADH; PA(16:1(9Z)/20:4(5Z,8Z,11Z,14Z)); PG(16:1(9Z)/20:4(5Z,8Z,11Z,14Z)); PGP(16:1(9Z)/20:4(5Z,8Z,11Z,14Z)); Palmitoleyl-CoA; Phosphate; Pyrophosphate; Water

## Summary
Cardiolipin (CL) is an important component of the inner mitochondrial membrane where it constitutes about 20% of the total lipid composition. It is essential for the optimal function of numerous enzymes that are involved in mitochondrial energy metabolism (Wikipedia). Cardiolipin biosynthesis occurs mainly in the mitochondria, but there also exists an alternative synthesis route for CDP-diacylglycerol that takes place in the endoplasmic reticulum. This second route may supplement this pathway. All membrane-localized enzymes are coloured dark green in the image. First, dihydroxyacetone phosphate (or glycerone phosphate) from glycolysis is used by the cytosolic enzyme glycerol-3-phosphate dehydrogenase [NAD(+)] to synthesize sn-glycerol 3-phosphate. Second, the mitochondrial outer membrane enzyme glycerol-3-phosphate acyltransferase esterifies an acyl-group to the sn-1 position of sn-glycerol 3-phosphate to form 1-acyl-sn-glycerol 3-phosphate (lysophosphatidic acid or LPA). Third, the enzyme 1-acyl-sn-glycerol-3-phosphate acyltransferase converts LPA into phosphatidic acid (PA or 1,2-diacyl-sn-glycerol 3-phosphate) by esterifying an acyl-group to the sn-2 position of the glycerol backbone. PA is then transferred to the inner mitochondrial membrane to continue cardiolipin synthesis. Fourth, magnesium-dependent phosphatidate cytidylyltransferase catalyzes the conversion of PA into CDP-diacylglycerol. Fifth, CDP-diacylglycerol--glycerol-3-phosphate 3-phosphatidyltransferase synthesizes phosphatidylglycerophosphate (PGP). Sixth, phosphatidylglycerophosphatase and protein-tyrosine phosphatase dephosphorylates PGP to form phosphatidylglycerol (PG). Last, cardiolipin synthase catalyzes the synthesis of cardiolipin by transferring a phosphatidyl group from a second CDP-diacylglycerol to PG. It requires a divalent metal cation cofactor.

## References
PMID 22409430